A KEGG organism pathway
Organism: Achromobacter sp. 77 (Prokaryotes > Bacteria > Betaproteobacteria > Achromobacter)
Genes are placed on KEGG's reference pathway by orthology. The organism may not use every step.
Only part of this genome's gene assignments is listed here.

[Interactions and regulation (reference wiring, genes placed by orthology)]
* Orthophosphate is linked to phoR (relation type not given).
* phoR activates phoB by phosphorylation.
* Nitrate/Nitrite is linked to H4P35_14330 [narX] (relation type not given).
* Potassium cation is linked to H4P35_04415 [envZ]/H4P35_05690 [envZ] (relation type not given).
* D-Glucose is linked to H4P35_13215 [rcsC]/H4P35_13225 [rcsC] (relation type not given).
* Copper is linked to H4P35_02185 [cusS] (relation type not given).
* L-Noradrenaline/L-Adrenaline activates H4P35_22080 [qseC].
* Potassium cation activates H4P35_04795 [kdpD].
* H4P35_04795 [kdpD] activates kdpE by phosphorylation.
* kdpE induces expression of kdpA, kdpB and kdpC.
* Nitrogen is linked to H4P35_12545 [glnL] and H4P35_25225 [ntrY] (relation type not given).
* H4P35_12545 [glnL] activates ntrC by phosphorylation.
* ntrC induces expression of H4P35_26855 [glnA].
* Succinate/(S)-Malate/L-Aspartate is linked to H4P35_08390 [dctB] (relation type not given).
* L-Noradrenaline/L-Adrenaline is linked to H4P35_22080 [qseC] (relation type not given).
* The complex of cheA + H4P35_11280 [aer] group (H4P35_11280 [aer], H4P35_10800 [tsr], H4P35_04770 [mcp], H4P35_23550 [mcp]) + cheW activates H4P35_10695 [cheB]/H4P35_21805 [cheB]/H4P35_18065 [cheBR] by phosphorylation.
* H4P35_10695 [cheB]/H4P35_21805 [cheB]/H4P35_18065 [cheBR] inhibits H4P35_11280 [aer] group by demethylation.
* H4P35_10690 [cheR]/H4P35_21810 [cheR]/H4P35_18065 [cheBR] activates H4P35_11280 [aer] group by methylation.
* Colistin (INN)/Polymyxin B (INN) is linked to H4P35_14655 [parS] (relation type not given).
* H4P35_14800 [wspR] is linked to 3',5'-Cyclic diGMP (relation type not given).

[Genes]
* H4P35_21975: FAD-binding protein [K00244; EC 1.3.5.1]
* H4P35_21960: succinate dehydrogenase\/fumarate reductase iron-sulfur subunit [K00245; EC 1.3.5.1]
* H4P35_14370: nitrate reductase subunit alpha [K00370; EC 1.7.5.1, 1.7.99.-]
* narH (H4P35_14365): nitrate reductase subunit beta [K00371; EC 1.7.5.1, 1.7.99.-]
* narI (H4P35_14355): respiratory nitrate reductase subunit gamma [K00374; EC 1.7.5.1, 1.7.99.-]
* ccoN (H4P35_16895): cytochrome-c oxidase, cbb3-type subunit I [K00404; EC 7.1.1.9]
* ccoO (H4P35_16890): cytochrome c oxidase cbb3-type subunit II [K00405]
* ccoP (H4P35_16880): cytochrome c oxidase cbb3-type subunit III [K00406]
* H4P35_16885: CcoQ/FixQ family Cbb3-type cytochrome c oxidase assembly chaperone [K00407]
* petA (H4P35_00780): ubiquinol-cytochrome c reductase iron-sulfur subunit [K00411; EC 7.1.1.8]
* H4P35_00775: cytochrome bc complex cytochrome b subunit [K00412]
* cydX (H4P35_25400): cytochrome bd-I oxidase subunit CydX [K00424; EC 7.1.1.7]
* H4P35_04390: cytochrome ubiquinol oxidase subunit I [K00425; EC 7.1.1.7]
* H4P35_23245: cytochrome ubiquinol oxidase subunit I [K00425; EC 7.1.1.7]
* H4P35_25410: cytochrome ubiquinol oxidase subunit I [K00425; EC 7.1.1.7]
* H4P35_04395: cytochrome d ubiquinol oxidase subunit II [K00426; EC 7.1.1.7]
* cydB (H4P35_23250): cytochrome d ubiquinol oxidase subunit II [K00426; EC 7.1.1.7]
* cydB (H4P35_25405): cytochrome d ubiquinol oxidase subunit II [K00426; EC 7.1.1.7]
* H4P35_10690: chemotaxis protein CheR [K00575; EC 2.1.1.80]
* H4P35_21810: protein-glutamate O-methyltransferase CheR [K00575; EC 2.1.1.80]
* H4P35_00480: acetyl-CoA C-acetyltransferase [K00626; EC 2.3.1.9]
* H4P35_14700: acetyl-CoA C-acyltransferase [K00626; EC 2.3.1.9]
* H4P35_17150: acetyl-CoA C-acyltransferase family protein [K00626; EC 2.3.1.9]
* H4P35_17450: acetyl-CoA C-acetyltransferase [K00626; EC 2.3.1.9]
* H4P35_10990: [protein-PII] uridylyltransferase [K00990; EC 2.7.7.59]
* H4P35_16760: beta-lactamase [K01467; EC 3.5.2.6]
* kdpA (H4P35_04810): potassium-transporting ATPase potassium-binding subunit [K01546]
* kdpB (H4P35_04805): potassium-transporting ATPase subunit KdpB [K01547; EC 7.2.2.6]
* kdpC (H4P35_04800): potassium-transporting ATPase KdpC subunit [K01548]
* H4P35_12830: CoA ester lyase [K01644; EC 4.1.3.34]
* H4P35_16310: CoA ester lyase [K01644; EC 4.1.3.34]
* H4P35_26855: glutamine synthetase [K01915; EC 6.3.1.2]
* H4P35_17330: polysaccharide biosynthesis/export family protein [K01991]
* H4P35_25050: polysaccharide biosynthesis/export family protein [K01991]
* pstS (H4P35_19875): phosphate transport system substrate-binding protein [K02040]
* H4P35_24650: short-chain fatty acid transporter [K02106]
* H4P35_01020: COX15\/CtaA family protein [K02259; EC 1.17.99.9]
* cpaB (H4P35_08825): pilus assembly protein CpaB [K02279]
* tadA (H4P35_08835): Flp pilus assembly complex ATPase component TadA [K02283; EC 7.4.2.8]
* dnaA (H4P35_00005): chromosomal replication initiator protein [K02313]
* flgM (H4P35_10735): negative regulator of flagellin synthesis FlgM [K02398]
* flhC (H4P35_10655): flagellar transcriptional activator FlhC [K02402]
* flhD (H4P35_10650): flagellar transcriptional activator FlhD [K02403]
* H4P35_08805: hypothetical protein [K02651]
* rpoN (H4P35_00620): RNA polymerase factor sigma-54 [K03092]
* H4P35_02750: D-alanine--poly(phosphoribitol) ligase [K03367; EC 6.1.1.13]
* H4P35_04770: cache domain-containing protein [K03406]
* H4P35_23550: HAMP domain-containing protein [K03406]
* cheA (H4P35_10675): chemotaxis protein CheA [K03407; EC 2.7.13.3]
* cheW (H4P35_10680): purine-binding chemotaxis protein CheW [K03408]
* H4P35_10695: chemotaxis response regulator protein-glutamate methylesterase [K03412; EC 3.1.1.61, 3.5.1.44]
* H4P35_21805: chemotaxis protein CheB [K03412; EC 3.1.1.61, 3.5.1.44]
* H4P35_20355: DltD [K03740]
* H4P35_11280: PAS domain-containing protein [K03776]
* H4P35_06025: DegQ family serine endoprotease [K04771; EC 3.4.21.107]
* H4P35_07280: DegQ family serine endoprotease [K04771; EC 3.4.21.107]
* H4P35_10800: Tar ligand binding domain-containing protein [K05874]
* msrP (H4P35_05940): methionine sulfoxide reductase catalytic subunit [K07147; EC 1.8.-.-]
* H4P35_06480: FecR domain-containing protein [K07165]
* H4P35_09865: FecR family protein [K07165]
* H4P35_16255: FecR domain-containing protein [K07165]
* H4P35_19255: DUF4880 domain-containing protein [K07165]
* H4P35_23635: FecR family protein [K07165]
* phoR (H4P35_02195): phosphate regulon sensor histidine kinase PhoR [K07636; EC 2.7.13.3]
* H4P35_04415: HAMP domain-containing protein [K07638; EC 2.7.13.3]
* H4P35_05690: HAMP domain-containing protein [K07638; EC 2.7.13.3]
* H4P35_02185: heavy metal sensor histidine kinase [K07644; EC 2.7.13.3]
* H4P35_22080: sensor histidine kinase N-terminal domain-containing protein [K07645; EC 2.7.13.3]
* H4P35_04795: sensor histidine kinase KdpD [K07646; EC 2.7.13.3]
* H4P35_02665: extracellular solute-binding protein [K07649; EC 2.7.13.3]
* H4P35_03280: sensor histidine kinase [K07649; EC 2.7.13.3]
* H4P35_05400: sensor histidine kinase N-terminal domain-containing protein [K07649; EC 2.7.13.3]
* H4P35_26955: sensor histidine kinase N-terminal domain-containing protein [K07649; EC 2.7.13.3]
* phoB (H4P35_02200): two-component system, OmpR family, phosphate regulon response regulator PhoB [K07657]
* kdpE (H4P35_04790): two-component system, OmpR family, KDP operon response regulator KdpE [K07667]
* H4P35_14330: type IV pili methyl-accepting chemotaxis transducer N-terminal domain-containing protein [K07673; EC 2.7.13.3]
* H4P35_13215: response regulator [K07677; EC 2.7.13.3]
* H4P35_13225: response regulator [K07677; EC 2.7.13.3]
* H4P35_12545: PAS domain-containing protein [K07708; EC 2.7.13.3]
* ntrC (H4P35_12550): two-component system, NtrC family, nitrogen regulation response regulator GlnG [K07712]
* H4P35_14400: multidrug efflux RND transporter permease subunit [K07788]
* H4P35_05065: tripartite tricarboxylate transporter permease [K07793]
* ttrA (H4P35_09770): tetrathionate reductase subunit A [K08357]
* H4P35_09760: 4Fe-4S dicluster domain-containing protein [K08358]
* nrfD (H4P35_09765): tetrathionate reductase subunit C [K08359]
* H4P35_00040: amino acid ABC transporter ATP-binding protein [K10004; EC 7.4.2.1]
* H4P35_08390: sensor histidine kinase [K10125; EC 2.7.13.3]
* H4P35_14800: PleD family two-component system response regulator [K11444; EC 2.7.7.65]
* H4P35_22910: TRAP transporter substrate-binding protein [K11688]
* H4P35_14555: TRAP transporter small permease subunit [K11689]
* H4P35_15225: TRAP transporter small permease [K11689]
* H4P35_09045: TRAP transporter large permease subunit [K11690]
* H4P35_14550: TRAP transporter large permease subunit [K11690]
* H4P35_22920: TRAP transporter large permease [K11690]
* H4P35_02245: TolC family outer membrane protein [K12340]
* H4P35_14805: chemotaxis response regulator protein-glutamate methylesterase [K13491; EC 3.1.1.61]
* H4P35_25225: HAMP domain-containing protein [K13598; EC 2.7.13.3]
* H4P35_18065: response regulator [K13924; EC 2.1.1.80, 3.1.1.61]
* H4P35_02730: acyl carrier protein [K14188; EC 6.1.1.13]
* H4P35_21075: HAMP domain-containing histidine kinase [K15011; EC 2.7.13.3]
* H4P35_17325: AAA family ATPase [K16692; EC 2.7.10.3]
* msrQ (H4P35_05945): methionine sulfoxide reductase heme-binding subunit [K17247]
* H4P35_14655: HAMP domain-containing protein [K18072; EC 2.7.13.3]
* H4P35_15625: low molecular weight phosphotyrosine protein phosphatase [K25307; EC 3.1.3.48]

This pathway is Two-component system - Achromobacter sp. 77.
KEGG pathway acho02020
Class: Environmental Information Processing > Signal transduction

Two-component signal transduction systems enable bacteria to sense, respond, and adapt to changes in their environment or in their intracellular state. Each two-component system consists of a sensor protein-histidine kinase (HK) and a response regulator (RR). In the prototypical two-component pathway, the sensor HK phosphorylates its own conserved His residue in response to a signal(s) in the environment. Subsequently, the phosphoryl group of HK is transferred onto a specific Asp residue on the RR. The activated RR can then effect changes in cellular physiology, often by regulating gene expression. Two-component pathways thus often enable cells to sense and respond to stimuli by inducing changes in transcription.
